A KEGG organism pathway
Organism: Streptococcus suis GZ1 (serotype 2) (Prokaryotes > Bacteria > Bacilli > Streptococcus)
Genes are placed on KEGG's reference pathway by orthology. The organism may not use every step.

Reactions
Phenylpyruvate <=> L-Phenylalanine. L-Phenylalanine + 2-Oxoglutarate <=> Phenylpyruvate + L-Glutamate (R00694, EC 2.6.1.9). Catalysed by histidinol-phosphate aminotransferase: SSGZ1_0802.
2-Phenylacetamide => Phenylacetic acid. 2-Phenylacetamide + H2O <=> Phenylacetic acid + Ammonia (R02540, EC 3.5.1.4). Catalysed by amidase: SSGZ1_0279.

The pathway described above: Phenylalanine metabolism - Streptococcus suis GZ1 (serotype 2)
KEGG pathway ssw00360
Class: Metabolism > Amino acid metabolism
